A KEGG organism pathway
Organism: Paraconexibacter sp. AEG42_29 (Prokaryotes > Bacteria > Actinomycetota > Paraconexibacter)
Derived from the reference map by orthology, which does not show that the pathway is active here.
Only part of this genome's gene assignments is listed here. (part 1 of 2)

## Reaction sequence 1
1. Pyruvate <=> (S)-2-Acetolactate. (S)-2-Acetolactate + CO2 <=> 2 Pyruvate (R00226, EC 2.2.1.6). Catalysed by acetolactate synthase I/II/III large subunit: ilvB (DSM112329_02353), budB (DSM112329_02902); acetolactate synthase I/III small subunit: ilvH (DSM112329_02354).
2. (S)-2-Acetolactate <=> 3-Hydroxy-3-methyl-2-oxobutanoic acid (R05071, EC 1.1.1.86). Catalysed by ketol-acid reductoisomerase: ilvC (DSM112329_02369).
3. 3-Hydroxy-3-methyl-2-oxobutanoic acid <=> (R)-2,3-Dihydroxy-3-methylbutanoate. (R)-2,3-Dihydroxy-3-methylbutanoate + NADP+ <=> 3-Hydroxy-3-methyl-2-oxobutanoic acid + NADPH + H+ (R04440, EC 1.1.1.86). Catalysed by ketol-acid reductoisomerase: ilvC.
  Alternative to steps 2-3: (S)-2-Acetolactate => (R)-2,3-Dihydroxy-3-methylbutanoate. (R)-2,3-Dihydroxy-3-methylbutanoate + NADP+ <=> (S)-2-Acetolactate + NADPH + H+ (R04439, EC 1.1.1.86). Catalysed by ketol-acid reductoisomerase: ilvC.
4. (R)-2,3-Dihydroxy-3-methylbutanoate <=> 3-Methyl-2-oxobutanoic acid. (R)-2,3-Dihydroxy-3-methylbutanoate <=> 3-Methyl-2-oxobutanoic acid + H2O (R04441, EC 4.2.1.9). Catalysed by dihydroxy-acid dehydratase: ilvD_1 (DSM112329_02269), ilvD_2 (DSM112329_03359).
5. 3-Methyl-2-oxobutanoic acid <=> L-Valine. L-Valine + 2-Oxoglutarate <=> 3-Methyl-2-oxobutanoic acid + L-Glutamate (R01214, EC 2.6.1.42). Catalysed by branched-chain amino acid aminotransferase: ilvE_1 (DSM112329_02386), ilvE_2 (DSM112329_05343).
6. New starting compound: 2-Oxobutanoate <=> (S)-2-Aceto-2-hydroxybutanoate. Pyruvate + 2-Oxobutanoate <=> (S)-2-Aceto-2-hydroxybutanoate + CO2 (R08648, EC 2.2.1.6). Catalysed by acetolactate synthase I/II/III large subunit: ilvB, budB; acetolactate synthase I/III small subunit: ilvH.
7. (S)-2-Aceto-2-hydroxybutanoate <=> (R)-3-Hydroxy-3-methyl-2-oxopentanoate (R05069, EC 1.1.1.86). Catalysed by ketol-acid reductoisomerase: ilvC.
8. (R)-3-Hydroxy-3-methyl-2-oxopentanoate <=> (R)-2,3-Dihydroxy-3-methylpentanoate. (R)-2,3-Dihydroxy-3-methylpentanoate + NADP+ <=> (R)-3-Hydroxy-3-methyl-2-oxopentanoate + NADPH + H+ (R05068, EC 1.1.1.86). Catalysed by ketol-acid reductoisomerase: ilvC.
9. (R)-2,3-Dihydroxy-3-methylpentanoate <=> (S)-3-Methyl-2-oxopentanoic acid. (R)-2,3-Dihydroxy-3-methylpentanoate <=> (S)-3-Methyl-2-oxopentanoic acid + H2O (R05070, EC 4.2.1.9). Catalysed by dihydroxy-acid dehydratase: ilvD_1, ilvD_2.
10. (S)-3-Methyl-2-oxopentanoic acid <=> L-Isoleucine. L-Isoleucine + 2-Oxoglutarate <=> (S)-3-Methyl-2-oxopentanoic acid + L-Glutamate (R02199, EC 2.6.1.42). Catalysed by branched-chain amino acid aminotransferase: ilvE_1, ilvE_2.

## Reaction sequence 2
1. Chorismate <=> Isochorismate (R01717, EC 5.4.4.2). Catalysed by menaquinone-specific isochorismate synthase: pchA (DSM112329_02356).
2. Isochorismate <=> 2-Succinyl-5-enolpyruvyl-6-hydroxy-3-cyclohexene-1-carboxylate. Isochorismate + 2-Oxoglutarate <=> 2-Succinyl-5-enolpyruvyl-6-hydroxy-3-cyclohexene-1-carboxylate + CO2 (R08165, EC 2.2.1.9). Catalysed by 2-succinyl-5-enolpyruvyl-6-hydroxy-3-cyclohexene-1-carboxylate synthase: menD (DSM112329_02361).
3. 2-Succinyl-5-enolpyruvyl-6-hydroxy-3-cyclohexene-1-carboxylate <=> (1R,6R)-6-Hydroxy-2-succinylcyclohexa-2,4-diene-1-carboxylate. 2-Succinyl-5-enolpyruvyl-6-hydroxy-3-cyclohexene-1-carboxylate <=> (1R,6R)-6-Hydroxy-2-succinylcyclohexa-2,4-diene-1-carboxylate + Pyruvate (R08166, EC 4.2.99.20). Catalysed by 2-succinyl-6-hydroxy-2,4-cyclohexadiene-1-carboxylate synthase: menH_1 (DSM112329_02362).
4. (1R,6R)-6-Hydroxy-2-succinylcyclohexa-2,4-diene-1-carboxylate <=> 2-Succinylbenzoate. 2-Succinylbenzoate + H2O <=> (1R,6R)-6-Hydroxy-2-succinylcyclohexa-2,4-diene-1-carboxylate (R04031, EC 4.2.1.113). Catalysed by o-succinylbenzoate synthase: tfdD (DSM112329_02363).
5. 2-Succinylbenzoate <=> 2-Succinylbenzoyl-CoA. ATP + 2-Succinylbenzoate + CoA <=> AMP + Diphosphate + 2-Succinylbenzoyl-CoA (R04030, EC 6.2.1.26). Catalysed by o-succinylbenzoate---CoA ligase: menE_1 (DSM112329_02366).
6. 2-Succinylbenzoyl-CoA <=> 1,4-Dihydroxy-2-naphthoyl-CoA. 2-Succinylbenzoyl-CoA <=> 1,4-Dihydroxy-2-naphthoyl-CoA + H2O (R07263, EC 4.1.3.36). Catalysed by naphthoate synthase: menB_1 (DSM112329_00861), menB_3 (DSM112329_02365).
7. 1,4-Dihydroxy-2-naphthoyl-CoA <=> 1,4-Dihydroxy-2-naphthoate. 1,4-Dihydroxy-2-naphthoyl-CoA + H2O <=> 1,4-Dihydroxy-2-naphthoate + CoA (R07262, EC 3.1.2.28). Catalysed by 1,4-dihydroxy-2-naphthoyl-CoA hydrolase: fcbC (DSM112329_02450).
8. 1,4-Dihydroxy-2-naphthoate + all-trans-Polyprenyl diphosphate <=> Demethylmenaquinol. all-trans-Polyprenyl diphosphate + 1,4-Dihydroxy-2-naphthoate <=> Demethylmenaquinol + Diphosphate + CO2 (R10757, EC 2.5.1.74). Catalysed by 1,4-dihydroxy-2-naphthoate polyprenyltransferase: menA_1 (DSM112329_02076), menA_2 (DSM112329_02364).
9. Demethylmenaquinol <=> Menaquinol. Demethylmenaquinol + S-Adenosyl-L-methionine <=> Menaquinol + S-Adenosyl-L-homocysteine (R09736, EC 2.1.1.163). Catalysed by demethylmenaquinone methyltransferase / 2-methoxy-6-polyprenyl-1,4-benzoquinol methylase: menG (DSM112329_05436).

## Reaction sequence 3
1. D-Glyceraldehyde 3-phosphate + Pyruvate <=> 1-Deoxy-D-xylulose 5-phosphate. Pyruvate + D-Glyceraldehyde 3-phosphate <=> 1-Deoxy-D-xylulose 5-phosphate + CO2 (R05636, EC 2.2.1.7). Catalysed by 1-deoxy-D-xylulose-5-phosphate synthase: dxs (DSM112329_03062).
2. 1-Deoxy-D-xylulose 5-phosphate <=> 2-C-Methyl-D-erythritol 4-phosphate. 2-C-Methyl-D-erythritol 4-phosphate + NADP+ <=> 1-Deoxy-D-xylulose 5-phosphate + NADPH + H+ (R05688, EC 1.1.1.267). Catalysed by 1-deoxy-D-xylulose-5-phosphate reductoisomerase: dxr (DSM112329_02424).
3. 2-C-Methyl-D-erythritol 4-phosphate <=> 4-(Cytidine 5'-diphospho)-2-C-methyl-D-erythritol. 2-C-Methyl-D-erythritol 4-phosphate + CTP <=> 4-(Cytidine 5'-diphospho)-2-C-methyl-D-erythritol + Diphosphate (R05633, EC 2.7.7.60). Catalysed by 2-C-methyl-D-erythritol 4-phosphate cytidylyltransferase: ispD (DSM112329_03950).
4. 4-(Cytidine 5'-diphospho)-2-C-methyl-D-erythritol <=> 2-Phospho-4-(cytidine 5'-diphospho)-2-C-methyl-D-erythritol. 4-(Cytidine 5'-diphospho)-2-C-methyl-D-erythritol + ATP <=> 2-Phospho-4-(cytidine 5'-diphospho)-2-C-methyl-D-erythritol + ADP (R05634, EC 2.7.1.148). Catalysed by 4-diphosphocytidyl-2-C-methyl-D-erythritol kinase: ispE (DSM112329_04354).
5. 2-Phospho-4-(cytidine 5'-diphospho)-2-C-methyl-D-erythritol <=> 2-C-Methyl-D-erythritol 2,4-cyclodiphosphate. 2-Phospho-4-(cytidine 5'-diphospho)-2-C-methyl-D-erythritol <=> 2-C-Methyl-D-erythritol 2,4-cyclodiphosphate + CMP (R05637, EC 4.6.1.12). Catalysed by 2-C-methyl-D-erythritol 2,4-cyclodiphosphate synthase: ispF (DSM112329_03948).
6. 2-C-Methyl-D-erythritol 2,4-cyclodiphosphate <=> 1-Hydroxy-2-methyl-2-butenyl 4-diphosphate. 2-C-Methyl-D-erythritol 2,4-cyclodiphosphate + 2 Reduced ferredoxin <=> 1-Hydroxy-2-methyl-2-butenyl 4-diphosphate + H2O + 2 Oxidized ferredoxin (R08689, EC 1.17.7.1). Catalysed by (E)-4-hydroxy-3-methylbut-2-enyl-diphosphate synthase: ispG (DSM112329_02438). Alternatively: 1-Hydroxy-2-methyl-2-butenyl 4-diphosphate + H2O + Oxidized flavodoxin <=> 2-C-Methyl-D-erythritol 2,4-cyclodiphosphate + Reduced flavodoxin (R10859, EC 1.17.7.3). Catalysed by (E)-4-hydroxy-3-methylbut-2-enyl-diphosphate synthase: ispG.
7. 1-Hydroxy-2-methyl-2-butenyl 4-diphosphate <=> Isopentenyl diphosphate. 1-Hydroxy-2-methyl-2-butenyl 4-diphosphate + 2 Reduced ferredoxin + 2 H+ <=> Isopentenyl diphosphate + 2 Oxidized ferredoxin + H2O (R05884, EC 1.17.7.4). Catalysed by 4-hydroxy-3-methylbut-2-en-1-yl diphosphate reductase: ispH2 (DSM112329_03525).
8. Isopentenyl diphosphate <=> Dimethylallyl diphosphate (R01123, EC 5.3.3.2). Catalysed by isopentenyl-diphosphate Delta-isomerase: fni (DSM112329_00918).

## Reaction sequence 4
1. L-Aspartate <=> 4-Phospho-L-aspartate. ATP + L-Aspartate <=> ADP + 4-Phospho-L-aspartate (R00480, EC 2.7.2.4). Catalysed by aspartate kinase: ask (DSM112329_04400).
2. 4-Phospho-L-aspartate <=> L-Aspartate 4-semialdehyde. L-Aspartate 4-semialdehyde + Orthophosphate + NADP+ <=> 4-Phospho-L-aspartate + NADPH + H+ (R02291, EC 1.2.1.11). Catalysed by aspartate-semialdehyde dehydrogenase: asd (DSM112329_04399).
3. L-Aspartate 4-semialdehyde <=> (2S,4S)-4-Hydroxy-2,3,4,5-tetrahydrodipicolinate. L-Aspartate 4-semialdehyde + Pyruvate <=> (2S,4S)-4-Hydroxy-2,3,4,5-tetrahydrodipicolinate + H2O (R10147, EC 4.3.3.7). Catalysed by 4-hydroxy-tetrahydrodipicolinate synthase: dapA (DSM112329_02603).
4. (2S,4S)-4-Hydroxy-2,3,4,5-tetrahydrodipicolinate <=> 2,3,4,5-Tetrahydrodipicolinate. 2,3,4,5-Tetrahydrodipicolinate + NAD+ + H2O <=> (2S,4S)-4-Hydroxy-2,3,4,5-tetrahydrodipicolinate + NADH + H+ (R04198, EC 1.17.1.8). Catalysed by 4-hydroxy-tetrahydrodipicolinate reductase: dapB (DSM112329_02608). Alternatively: 2,3,4,5-Tetrahydrodipicolinate + NADP+ + H2O <=> (2S,4S)-4-Hydroxy-2,3,4,5-tetrahydrodipicolinate + NADPH + H+ (R04199, EC 1.17.1.8). Catalysed by 4-hydroxy-tetrahydrodipicolinate reductase: dapB.
5. 2,3,4,5-Tetrahydrodipicolinate <=> LL-2,6-Diaminoheptanedioate. LL-2,6-Diaminoheptanedioate + 2-Oxoglutarate <=> 2,3,4,5-Tetrahydrodipicolinate + L-Glutamate + H2O (R07613, EC 2.6.1.83). Catalysed by LL-diaminopimelate aminotransferase: dapL (DSM112329_02583).
6. LL-2,6-Diaminoheptanedioate <=> meso-2,6-Diaminoheptanedioate (R02735, EC 5.1.1.7). Catalysed by diaminopimelate epimerase: dapF (DSM112329_02585).
7. meso-2,6-Diaminoheptanedioate <=> L-Lysine. meso-2,6-Diaminoheptanedioate <=> L-Lysine + CO2 (R00451, EC 4.1.1.20). Catalysed by diaminopimelate decarboxylase: lysA (DSM112329_03894).

## Reaction sequence 5
1. Phosphoenolpyruvate + D-Erythrose 4-phosphate <=> 2-Dehydro-3-deoxy-D-arabino-heptonate 7-phosphate. Phosphoenolpyruvate + D-Erythrose 4-phosphate + H2O <=> 2-Dehydro-3-deoxy-D-arabino-heptonate 7-phosphate + Orthophosphate (R01826, EC 2.5.1.54). Catalysed by 3-deoxy-7-phosphoheptulonate synthase: aroG (DSM112329_04840); 3-deoxy-7-phosphoheptulonate synthase: aroF (DSM112329_02194).
2. 2-Dehydro-3-deoxy-D-arabino-heptonate 7-phosphate <=> 3-Dehydroquinate. 2-Dehydro-3-deoxy-D-arabino-heptonate 7-phosphate <=> 3-Dehydroquinate + Orthophosphate (R03083, EC 4.2.3.4). Catalysed by shikimate kinase / 3-dehydroquinate synthase: aroB (DSM112329_03076).
3. 3-Dehydroquinate <=> 3-Dehydroshikimate. 3-Dehydroquinate <=> 3-Dehydroshikimate + H2O (R03084, EC 4.2.1.10). Catalysed by 3-dehydroquinate dehydratase II: yqhS (DSM112329_03073).
4. 3-Dehydroshikimate <=> Shikimate. Shikimate + NADP+ <=> 3-Dehydroshikimate + NADPH + H+ (R02413, EC 1.1.1.25). Catalysed by shikimate dehydrogenase: aroE (DSM112329_03111).
5. Shikimate <=> Shikimate 3-phosphate. ATP + Shikimate <=> ADP + Shikimate 3-phosphate (R02412, EC 2.7.1.71). Catalysed by shikimate kinase / 3-dehydroquinate synthase: aroB.
6. Shikimate 3-phosphate <=> 5-O-(1-Carboxyvinyl)-3-phosphoshikimate. Phosphoenolpyruvate + Shikimate 3-phosphate <=> Orthophosphate + 5-O-(1-Carboxyvinyl)-3-phosphoshikimate (R03460, EC 2.5.1.19). Catalysed by 3-phosphoshikimate 1-carboxyvinyltransferase: aroA1 (DSM112329_02196).
7. 5-O-(1-Carboxyvinyl)-3-phosphoshikimate <=> Chorismate. 5-O-(1-Carboxyvinyl)-3-phosphoshikimate <=> Chorismate + Orthophosphate (R01714, EC 4.2.3.5). Catalysed by chorismate synthase: aroC (DSM112329_03077).

## Reaction sequence 6 (genes listed for only part of it)
1. GTP <=> 2,5-Diamino-6-(5-phospho-D-ribosylamino)pyrimidin-4(3H)-one. GTP + 4 H2O <=> Formate + 2,5-Diamino-6-(5-phospho-D-ribosylamino)pyrimidin-4(3H)-one + 2 Orthophosphate (R00425, EC 3.5.4.25). Catalysed by 3,4-dihydroxy 2-butanone 4-phosphate synthase / GTP cyclohydrolase II: ribBA_2 (DSM112329_02225), ribBA_3 (DSM112329_04544), ribBA_4 (DSM112329_05414).
2. 2,5-Diamino-6-(5-phospho-D-ribosylamino)pyrimidin-4(3H)-one <=> 5-Amino-6-(5'-phosphoribosylamino)uracil. 2,5-Diamino-6-(5-phospho-D-ribosylamino)pyrimidin-4(3H)-one + H2O <=> 5-Amino-6-(5'-phosphoribosylamino)uracil + Ammonia (R03459, EC 3.5.4.26). Catalysed by diaminohydroxyphosphoribosylaminopyrimidine deaminase / 5-amino-6-(5-phosphoribosylamino)uracil reductase: ribD (DSM112329_02223).
3. 5-Amino-6-(5'-phosphoribosylamino)uracil <=> 5-Amino-6-(5'-phospho-D-ribitylamino)uracil. 5-Amino-6-(5'-phospho-D-ribitylamino)uracil + NADP+ <=> 5-Amino-6-(5'-phosphoribosylamino)uracil + NADPH + H+ (R03458, EC 1.1.1.193). Catalysed by diaminohydroxyphosphoribosylaminopyrimidine deaminase / 5-amino-6-(5-phosphoribosylamino)uracil reductase: ribD.
4. 5-Amino-6-(5'-phospho-D-ribitylamino)uracil <=> 5-Amino-6-(1-D-ribitylamino)uracil. 5-Amino-6-(5'-phospho-D-ribitylamino)uracil + H2O <=> 5-Amino-6-(1-D-ribitylamino)uracil + Orthophosphate (R07280, EC 3.1.3.104). Catalysed by FMN hydrolase / 5-amino-6-(5-phospho-D-ribitylamino)uracil phosphatase: yigB (DSM112329_02737).
5. New starting compound: D-Ribulose 5-phosphate <=> L-3,4-Dihydroxybutan-2-one 4-phosphate. D-Ribulose 5-phosphate <=> L-3,4-Dihydroxybutan-2-one 4-phosphate + Formate (R07281, EC 4.1.99.12). Catalysed by 3,4-dihydroxy 2-butanone 4-phosphate synthase / GTP cyclohydrolase II: ribBA_2, ribBA_3, ribBA_4.
6. 5-Amino-6-(1-D-ribitylamino)uracil + L-3,4-Dihydroxybutan-2-one 4-phosphate <=> 6,7-Dimethyl-8-(D-ribityl)lumazine. 5-Amino-6-(1-D-ribitylamino)uracil + L-3,4-Dihydroxybutan-2-one 4-phosphate <=> 6,7-Dimethyl-8-(D-ribityl)lumazine + 2 H2O + Orthophosphate (R04457, EC 2.5.1.78). Catalysed by 6,7-dimethyl-8-ribityllumazine synthase: ribH2 (DSM112329_01239), ribH (DSM112329_02226).
7. 6,7-Dimethyl-8-(D-ribityl)lumazine <=> Riboflavin. 2 6,7-Dimethyl-8-(D-ribityl)lumazine <=> Riboflavin + 5-Amino-6-(1-D-ribitylamino)uracil (R00066, EC 2.5.1.9). Catalysed by riboflavin synthase: ribE (DSM112329_02224).
8. Riboflavin <=> FMN. Reaction R00549.
9. FMN <=> FAD. Reaction R00161.

## Reaction sequence 7 (genes listed for only part of it)
1. Geranylgeranyl diphosphate <=> Prephytoene diphosphate. 2 Geranylgeranyl diphosphate <=> Diphosphate + Prephytoene diphosphate (R02065, EC 2.5.1.32). Catalysed by 15-cis-phytoene synthase: crtB (DSM112329_00916), hpnD (DSM112329_03222).
2. Prephytoene diphosphate <=> 15-cis-Phytoene. Prephytoene diphosphate <=> Diphosphate + 15-cis-Phytoene (R04218, EC 2.5.1.32). Catalysed by 15-cis-phytoene synthase: crtB, hpnD.
3. 15-cis-Phytoene <=> 15,9'-dicis-Phytofluene. Reaction R09653.
4. 15,9'-dicis-Phytofluene <=> 9,15,9'-tricis-zeta-Carotene. Reaction R09654.
5. 9,15,9'-tricis-zeta-Carotene <=> 9,9'-dicis-zeta-Carotene. Reaction R09655.
6. 9,9'-dicis-zeta-Carotene <=> 7,9,9'-tricis-Neurosporene. Reaction R09656.
7. 7,9,9'-tricis-Neurosporene <=> 7,9,7',9'-tetracis-Lycopene. Reaction R09658.
8. 7,9,7',9'-tetracis-Lycopene <=> Lycopene. Reaction R07512.
9. From the product of step 2: 15-cis-Phytoene <=> all-trans-Phytofluene. 15-cis-Phytoene + Acceptor <=> all-trans-Phytofluene + Reduced acceptor (R09692, EC 1.3.99.28, 1.3.99.29, 1.3.99.31). Catalysed by phytoene desaturase: crtI_1 (DSM112329_00917).
10. all-trans-Phytofluene <=> all-trans-zeta-Carotene. all-trans-Phytofluene + Acceptor <=> all-trans-zeta-Carotene + Reduced acceptor (R04787, EC 1.3.99.28, 1.3.99.29, 1.3.99.31). Catalysed by phytoene desaturase: crtI_1.
11. all-trans-zeta-Carotene <=> all-trans-Neurosporene. all-trans-zeta-Carotene + Reduced acceptor + Oxygen <=> all-trans-Neurosporene + 2 H2O + Acceptor (R04798, EC 1.3.99.26, 1.3.99.28, 1.3.99.31). Catalysed by phytoene desaturase: crtI_1.
12. all-trans-Neurosporene <=> Lycopene. all-trans-Neurosporene + Reduced acceptor + Oxygen <=> Lycopene + Acceptor + 2 H2O (R04800, EC 1.3.99.26, 1.3.99.31). Catalysed by phytoene desaturase: crtI_1.

## Reaction sequence 8 (genes listed for only part of it)
1. L-Valine <=> 3-Methyl-2-oxobutanoic acid. Reaction R01214 (ilvE_1, ilvE_2), as in step 5 of reaction sequence 1.
2. 3-Methyl-2-oxobutanoic acid <=> 2-Dehydropantoate. 5,10-Methylenetetrahydrofolate + 3-Methyl-2-oxobutanoic acid + H2O <=> Tetrahydrofolate + 2-Dehydropantoate (R01226, EC 2.1.2.11). Catalysed by 3-methyl-2-oxobutanoate hydroxymethyltransferase: panB (DSM112329_03173).
3. 2-Dehydropantoate <=> (R)-Pantoate. Reaction R02472.
4. New starting compound: L-Aspartate <=> beta-Alanine. L-Aspartate <=> beta-Alanine + CO2 (R00489, EC 4.1.1.11). Catalysed by aspartate 1-decarboxylase: panD (DSM112329_03172).
5. (R)-Pantoate + beta-Alanine <=> Pantothenate. ATP + (R)-Pantoate + beta-Alanine <=> AMP + Diphosphate + Pantothenate (R02473, EC 6.3.2.1). Catalysed by pantoate--beta-alanine ligase: panC (DSM112329_03171).

## Reaction sequence 9
1. 3-Methyl-2-oxobutanoic acid + Acetyl-CoA <=> alpha-Isopropylmalate. alpha-Isopropylmalate + CoA <=> Acetyl-CoA + 3-Methyl-2-oxobutanoic acid + H2O (R01213, EC 2.3.3.13). Catalysed by 2-isopropylmalate synthase: leuA (DSM112329_02379), cimA (DSM112329_02387).
2. alpha-Isopropylmalate <=> (2R,3S)-3-Isopropylmalate. alpha-Isopropylmalate <=> 2-Isopropylmaleate + H2O (R03968, EC 4.2.1.33). Catalysed by 3-isopropylmalate/(R)-2-methylmalate dehydratase large subunit: dmdA (DSM112329_02037), leuC (DSM112329_02382); 3-isopropylmalate/(R)-2-methylmalate dehydratase small subunit: hacB (DSM112329_02036), leuD1 (DSM112329_02383). Then: (2R,3S)-3-Isopropylmalate <=> 2-Isopropylmaleate + H2O (R04001, EC 4.2.1.33). Catalysed by 3-isopropylmalate/(R)-2-methylmalate dehydratase large subunit: dmdA, leuC; 3-isopropylmalate/(R)-2-methylmalate dehydratase small subunit: hacB, leuD1.
3. (2R,3S)-3-Isopropylmalate => 4-Methyl-2-oxopentanoate. (2R,3S)-3-Isopropylmalate + NAD+ <=> (2S)-2-Isopropyl-3-oxosuccinate + NADH + H+ (R04426, EC 1.1.1.85). Catalysed by 3-isopropylmalate dehydrogenase: leuB (DSM112329_02384), icd_1 (DSM112329_02399). Then: 4-Methyl-2-oxopentanoate + CO2 <=> (2S)-2-Isopropyl-3-oxosuccinate (R01652). Non-enzymatic.

## Reaction sequence 10
1. Dimethylallyl diphosphate + Isopentenyl diphosphate <=> Geranyl diphosphate. Dimethylallyl diphosphate + Isopentenyl diphosphate <=> Diphosphate + Geranyl diphosphate (R01658, EC 2.5.1.1). Catalysed by geranylgeranyl diphosphate synthase, type II: DSM112329_03063.
2. Geranyl diphosphate + Isopentenyl diphosphate <=> trans,trans-Farnesyl diphosphate. Geranyl diphosphate + Isopentenyl diphosphate <=> Diphosphate + trans,trans-Farnesyl diphosphate (R02003, EC 2.5.1.10). Catalysed by geranylgeranyl diphosphate synthase, type II: DSM112329_03063.
3. trans,trans-Farnesyl diphosphate + Isopentenyl diphosphate <=> Geranylgeranyl diphosphate. trans,trans-Farnesyl diphosphate + Isopentenyl diphosphate <=> Diphosphate + Geranylgeranyl diphosphate (R02061, EC 2.5.1.29). Catalysed by geranylgeranyl diphosphate synthase, type II: DSM112329_03063.

## Reaction sequence 11
1. L-Serine <=> O-Acetyl-L-serine. L-Serine + Acetyl-CoA <=> O-Acetyl-L-serine + CoA (R00586, EC 2.3.1.30). Catalysed by serine O-acetyltransferase: DSM112329_03020.
2. O-Acetyl-L-serine + Hydrogen sulfide <=> L-Cysteine. O-Acetyl-L-serine + Hydrogen sulfide <=> L-Cysteine + Acetate (R00897, EC 2.5.1.47). Catalysed by cysteine synthase: cysK (DSM112329_02337).

## Reaction sequence 12 (genes listed for only part of it)
1. D-Glucose 1-phosphate <=> dTDP-glucose. Reaction R02328.
2. dTDP-glucose <=> dTDP-4-oxo-6-deoxy-D-glucose. Reaction R06513.
3. dTDP-4-oxo-6-deoxy-D-glucose <=> dTDP-4-dehydro-beta-L-rhamnose (R06514, EC 5.1.3.13). Catalysed by dTDP-4-dehydrorhamnose 3,5-epimerase: rfbC (DSM112329_04921).
4. dTDP-4-dehydro-beta-L-rhamnose <=> dTDP-L-rhamnose. dTDP-L-rhamnose + NADP+ <=> dTDP-4-dehydro-beta-L-rhamnose + NADPH + H+ (R02777, EC 1.1.1.133). Catalysed by dTDP-4-dehydrorhamnose reductase: rmlD (DSM112329_05156).

## Reaction sequence 13 (genes listed for only part of it)
1. 5-Phospho-alpha-D-ribose 1-diphosphate <=> 1-(5-Phospho-D-ribosyl)-ATP. 1-(5-Phospho-D-ribosyl)-ATP + Diphosphate <=> ATP + 5-Phospho-alpha-D-ribose 1-diphosphate (R01071, EC 2.4.2.17). Catalysed by ATP phosphoribosyltransferase: hisG (DSM112329_02403); ATP phosphoribosyltransferase regulatory subunit: hisZ (DSM112329_02402).
2. 1-(5-Phospho-D-ribosyl)-ATP <=> Phosphoribosyl-AMP. 1-(5-Phospho-D-ribosyl)-ATP + H2O <=> Phosphoribosyl-AMP + Diphosphate (R04035, EC 3.6.1.31). Catalysed by phosphoribosyl-AMP cyclohydrolase / phosphoribosyl-ATP pyrophosphohydrolase: hisI (DSM112329_03220).
3. Phosphoribosyl-AMP <=> 5-(5-Phospho-D-ribosylaminoformimino)-1-(5-phosphoribosyl)-imidazole-4-carboxamide. Phosphoribosyl-AMP + H2O <=> 5-(5-Phospho-D-ribosylaminoformimino)-1-(5-phosphoribosyl)-imidazole-4-carboxamide (R04037, EC 3.5.4.19). Catalysed by phosphoribosyl-AMP cyclohydrolase / phosphoribosyl-ATP pyrophosphohydrolase: hisI.
4. 5-(5-Phospho-D-ribosylaminoformimino)-1-(5-phosphoribosyl)-imidazole-4-carboxamide <=> N-(5'-Phospho-D-1'-ribulosylformimino)-5-amino-1-(5''-phospho-D-ribosyl)-4-imidazolecarboxamide (R04640, EC 5.3.1.16). Catalysed by phosphoribosylformimino-5-aminoimidazole carboxamide ribotide isomerase: priA_2 (DSM112329_02405).
5. N-(5'-Phospho-D-1'-ribulosylformimino)-5-amino-1-(5''-phospho-D-ribosyl)-4-imidazolecarboxamide <=> D-erythro-1-(Imidazol-4-yl)glycerol 3-phosphate. N-(5'-Phospho-D-1'-ribulosylformimino)-5-amino-1-(5''-phospho-D-ribosyl)-4-imidazolecarboxamide + L-Glutamine <=> D-erythro-1-(Imidazol-4-yl)glycerol 3-phosphate + 1-(5'-Phosphoribosyl)-5-amino-4-imidazolecarboxamide + L-Glutamate (R04558, EC 4.3.2.10). Catalysed by imidazole glycerol-phosphate synthase subunit HisF: hisF (DSM112329_02406); imidazole glycerol-phosphate synthase subunit HisH: hisH (DSM112329_02404).
6. D-erythro-1-(Imidazol-4-yl)glycerol 3-phosphate <=> 3-(Imidazol-4-yl)-2-oxopropyl phosphate. Reaction R03457.
7. 3-(Imidazol-4-yl)-2-oxopropyl phosphate <=> L-Histidinol phosphate. Reaction R03243.
8. L-Histidinol phosphate <=> L-Histidinol. Reaction R03013.
9. L-Histidinol <=> L-Histidinal. L-Histidinol + NAD+ <=> L-Histidinal + NADH + H+ (R03012, EC 1.1.1.23). Catalysed by histidinol dehydrogenase: hisD (DSM112329_01640).
10. L-Histidinal <=> L-Histidine. L-Histidinal + H2O + NAD+ <=> L-Histidine + NADH + H+ (R01163, EC 1.1.1.23). Catalysed by histidinol dehydrogenase: hisD.

## Reaction sequence 14 (genes listed for only part of it)
1. L-Glutamate <=> L-Glutamyl-tRNA(Glu). tRNA(Glu) + L-Glutamate + ATP <=> L-Glutamyl-tRNA(Glu) + Diphosphate + AMP (R05578, EC 6.1.1.17). Catalysed by glutamyl-tRNA synthetase: gltX1_1 (DSM112329_02326), gltX1_2 (DSM112329_03095).
2. L-Glutamyl-tRNA(Glu) <=> (S)-4-Amino-5-oxopentanoate. L-Glutamyl-tRNA(Glu) + NADPH + H+ <=> (S)-4-Amino-5-oxopentanoate + tRNA(Glu) + NADP+ (R04109, EC 1.2.1.70). Catalysed by glutamyl-tRNA reductase: hemA (DSM112329_05278).
3. (S)-4-Amino-5-oxopentanoate <=> 5-Aminolevulinate. 5-Aminolevulinate <=> (S)-4-Amino-5-oxopentanoate (R02272, EC 5.4.3.8). Catalysed by glutamate-1-semialdehyde 2,1-aminomutase: hemL_1 (DSM112329_03816), hemL_2 (DSM112329_05441).
4. 5-Aminolevulinate <=> Porphobilinogen. 2 5-Aminolevulinate <=> Porphobilinogen + 2 H2O (R00036, EC 4.2.1.24). Catalysed by porphobilinogen synthase: hemB (DSM112329_05443).
5. Porphobilinogen <=> Hydroxymethylbilane. 4 Porphobilinogen + H2O <=> Hydroxymethylbilane + 4 Ammonia (R00084, EC 2.5.1.61). Catalysed by hydroxymethylbilane synthase: hemC (DSM112329_05279).
6. Hydroxymethylbilane <=> Uroporphyrinogen III. Hydroxymethylbilane <=> Uroporphyrinogen III + H2O (R03165, EC 4.2.1.75). Catalysed by uroporphyrinogen III methyltransferase / synthase: cysG_2 (DSM112329_05280).
7. Uroporphyrinogen III <=> Coproporphyrinogen III. Reaction R03197.
8. Coproporphyrinogen III <=> Protoporphyrinogen IX. Reaction R03220 or R06895.
9. Protoporphyrinogen IX <=> Protoporphyrin. Protoporphyrinogen IX + 3 Oxygen <=> Protoporphyrin + 3 Hydrogen peroxide (R03222, EC 1.3.3.4). Catalysed by protoporphyrinogen/coproporphyrinogen III oxidase: DSM112329_04231.
10. Protoporphyrin <=> Heme. Reaction R00310.

## Reaction sequence 15 (genes listed for only part of it)
1. L-Glutamyl-tRNA(Glu) <=> (S)-4-Amino-5-oxopentanoate. Reaction R04109 (hemA), as in step 2 of reaction sequence 14.
2. (S)-4-Amino-5-oxopentanoate <=> 5-Aminolevulinate. Reaction R02272 (hemL_1, hemL_2), as in step 3 of reaction sequence 14.
3. 5-Aminolevulinate <=> Porphobilinogen. Reaction R00036 (hemB), as in step 4 of reaction sequence 14.
4. Porphobilinogen <=> Hydroxymethylbilane. Reaction R00084 (hemC), as in step 5 of reaction sequence 14.
5. Hydroxymethylbilane <=> Uroporphyrinogen III. Reaction R03165 (cysG_2), as in step 6 of reaction sequence 14.
6. Uroporphyrinogen III <=> Precorrin 2. 2 S-Adenosyl-L-methionine + Uroporphyrinogen III <=> 2 S-Adenosyl-L-homocysteine + Precorrin 2 (R03194, EC 2.1.1.107). Catalysed by uroporphyrinogen III methyltransferase / synthase: cysG_2.
7. Precorrin 2 <=> Sirohydrochlorin. Precorrin 2 + NAD+ <=> Sirohydrochlorin + NADH + H+ (R03947, EC 1.3.1.76). Catalysed by precorrin-2 dehydrogenase: cysG_1 (DSM112329_05269).
8. Sirohydrochlorin <=> Siroheme. Reaction R02864.

## Reaction sequence 16 (genes listed for only part of it)
1. L-Aspartate <=> 4-Phospho-L-aspartate. Reaction R00480 (ask), as in step 1 of reaction sequence 4.
2. 4-Phospho-L-aspartate <=> L-Aspartate 4-semialdehyde. Reaction R02291 (asd), as in step 2 of reaction sequence 4.
3. L-Aspartate 4-semialdehyde <=> L-Homoserine. L-Homoserine + NAD+ <=> L-Aspartate 4-semialdehyde + NADH + H+ (R01773, EC 1.1.1.3). Catalysed by homoserine dehydrogenase: hom (DSM112329_03893). Alternatively: L-Homoserine + NADP+ <=> L-Aspartate 4-semialdehyde + NADPH + H+ (R01775, EC 1.1.1.3). Catalysed by homoserine dehydrogenase: hom.
4. L-Homoserine <=> O-Phospho-L-homoserine. ATP + L-Homoserine <=> ADP + O-Phospho-L-homoserine (R01771, EC 2.7.1.39). Catalysed by homoserine kinase: thrB (DSM112329_03890).
5. O-Phospho-L-homoserine <=> L-Threonine. Reaction R01466.

## Reaction sequence 17 (genes listed for only part of it)
1. Ammonia <=> L-Glutamine. ATP + L-Glutamate + Ammonia <=> ADP + Orthophosphate + L-Glutamine (R00253, EC 6.3.1.2). Catalysed by glutamine synthetase: glnA_1 (DSM112329_01495), glnA_2 (DSM112329_03539), ipuC (DSM112329_03829).
2. L-Glutamine <=> Carbamoyl phosphate. 2 ATP + L-Glutamine + HCO3- + H2O <=> 2 ADP + Orthophosphate + L-Glutamate + Carbamoyl phosphate (R00575, EC 6.3.5.5). Catalysed by carbamoyl-phosphate synthase small subunit: carA (DSM112329_02635).
3. Carbamoyl phosphate <=> L-Citrulline. Carbamoyl phosphate + L-Ornithine <=> Orthophosphate + L-Citrulline (R01398, EC 2.1.3.3). Catalysed by ornithine carbamoyltransferase: argF (DSM112329_00233).
4. L-Citrulline <=> N-(L-Arginino)succinate. ATP + L-Citrulline + L-Aspartate <=> AMP + Diphosphate + N-(L-Arginino)succinate (R01954, EC 6.3.4.5). Catalysed by argininosuccinate synthase: argG (DSM112329_02321).
5. N-(L-Arginino)succinate <=> L-Arginine. N-(L-Arginino)succinate <=> Fumarate + L-Arginine (R01086, EC 4.3.2.1). Catalysed by argininosuccinate lyase: argH (DSM112329_02390).
6. L-Arginine <=> CO2 + Ammonia. Reaction R13308.

## Reaction sequence 18 (genes listed for only part of it)
1. Acetyl-CoA + Oxaloacetate <=> Citrate. Citrate + CoA <=> Acetyl-CoA + H2O + Oxaloacetate (R00351, EC 2.3.3.1). Catalysed by citrate synthase: aarA (DSM112329_00545), citA (DSM112329_05196).
2. Citrate <=> cis-Aconitate. Citrate <=> cis-Aconitate + H2O (R01325, EC 4.2.1.3). Catalysed by aconitate hydratase A / 2-methylisocitrate dehydratase: acn (DSM112329_00435).
3. cis-Aconitate <=> Isocitrate. Isocitrate <=> cis-Aconitate + H2O (R01900, EC 4.2.1.3). Catalysed by aconitate hydratase A / 2-methylisocitrate dehydratase: acn.
4. Isocitrate <=> Glyoxylate. Reaction R00479.
5. Acetyl-CoA + Glyoxylate => (S)-Malate. Reaction R00472 or R00473 then R10612.
6. (S)-Malate <=> Oxaloacetate. (S)-Malate + NAD+ <=> Oxaloacetate + NADH + H+ (R00342, EC 1.1.1.37). Catalysed by malate dehydrogenase: mdh_2 (DSM112329_04381).

## Reaction sequence 19 (genes listed for only part of it)
1. D-Glucose 1-phosphate <=> ADP-glucose. Reaction R00948.
2. ADP-glucose <=> Amylose. Reaction R02421.
3. Amylose <=> Starch (R02110, EC 2.4.1.18). Catalysed by 1,4-alpha-glucan branching enzyme: glgB (DSM112329_01836).
4. Starch <=> Maltodextrin. Starch + n H2O <=> (n+1) Maltodextrin (R11261, EC 3.2.1.68). Catalysed by isoamylase: glgX (DSM112329_01838).
5. Maltodextrin <=> 1-alpha-D-[(1->4)-alpha-D-Glucosyl](n-1)-alpha-D-glucopyranoside (R01824, EC 5.4.99.15). Catalysed by (1->4)-alpha-D-glucan 1-alpha-D-glucosylmutase: treY (DSM112329_01839).
6. 1-alpha-D-[(1->4)-alpha-D-Glucosyl](n-1)-alpha-D-glucopyranoside <=> alpha,alpha-Trehalose. 1-alpha-D-[(1->4)-alpha-D-Glucosyl](n-1)-alpha-D-glucopyranoside + H2O <=> alpha,alpha-Trehalose + Maltodextrin (R11256, EC 3.2.1.141). Catalysed by maltooligosyltrehalose trehalohydrolase: treZ (DSM112329_01837).

## Reaction sequence 20 (genes listed for only part of it)
1. Chorismate <=> Prephenate (R01715, EC 5.4.99.5). Catalysed by chorismate mutase: aroH (DSM112329_02192).
2. Prephenate <=> Phenylpyruvate. Prephenate <=> Phenylpyruvate + H2O + CO2 (R01373, EC 4.2.1.51). Catalysed by prephenate dehydratase: pheA (DSM112329_00009).
3. Phenylpyruvate <=> L-Phenylalanine. Reaction R00694.

## Further reactions
  Acetyl-CoA <=> Acetoacetyl-CoA. 2 Acetyl-CoA <=> CoA + Acetoacetyl-CoA (R00238, EC 2.3.1.9). Catalysed by acetyl-CoA C-acetyltransferase: fadA_1 (DSM112329_00867).
  Glycolate + Oxygen <=> Glyoxylate + Hydrogen peroxide (R00475, EC 1.1.3.15). Catalysed by glycolate dehydrogenase FAD-linked subunit: DSM112329_00394, DSM112329_05175.
  Hydrogen peroxide <=> Oxygen. 2 Hydrogen peroxide <=> Oxygen + 2 H2O (R00009, EC 1.11.1.6). Catalysed by catalase: DSM112329_00939.
  Glyoxylate + L-Glutamate <=> 2-Oxoglutarate + Glycine. Glycine + 2-Oxoglutarate <=> Glyoxylate + L-Glutamate (R00372, EC 2.6.1.44, 2.6.1.-). Catalysed by alanine-glyoxylate transaminase / serine-glyoxylate transaminase / serine-pyruvate transaminase: pucG (DSM112329_00535); 2-aminoadipate transaminase: lysN_1 (DSM112329_00971), lysN_2 (DSM112329_05120), lysN_3 (DSM112329_05453).
  Glycine <=> L-Serine. 5,10-Methylenetetrahydrofolate + Glycine + H2O <=> Tetrahydrofolate + L-Serine (R00945, EC 2.1.2.1). Catalysed by glycine hydroxymethyltransferase: glyA1 (DSM112329_01588).
  L-Serine + Glyoxylate <=> Hydroxypyruvate + Glycine (R00588, EC 2.6.1.45). Catalysed by alanine-glyoxylate transaminase / serine-glyoxylate transaminase / serine-pyruvate transaminase: pucG.
  Glycine <=> Ammonia. Glycine + Tetrahydrofolate + NAD+ <=> 5,10-Methylenetetrahydrofolate + Ammonia + CO2 + NADH + H+ (R01221, EC 1.4.1.27). Catalysed by glycine cleavage system P protein (glycine dehydrogenase) subunit 1: gcvPA (DSM112329_02182); glycine cleavage system T protein (aminomethyltransferase): gcvT_2 (DSM112329_02180); glycine cleavage system H protein: gcvH (DSM112329_02181).
  2-Methoxy-6-all-trans-polyprenyl-1,4-benzoquinol <=> 5-Methoxy-2-methyl-3-(all-trans-polyprenyl)benzene-1,4-diol. S-Adenosyl-L-methionine + 2-Methoxy-6-all-trans-polyprenyl-1,4-benzoquinol <=> S-Adenosyl-L-homocysteine + 5-Methoxy-2-methyl-3-(all-trans-polyprenyl)benzene-1,4-diol (R09737, EC 2.1.1.201). Catalysed by demethylmenaquinone methyltransferase / 2-methoxy-6-polyprenyl-1,4-benzoquinol methylase: menG.
  D-Fructose 6-phosphate <=> D-Mannose 6-phosphate. D-Mannose 6-phosphate <=> D-Fructose 6-phosphate (R00772, EC 5.3.1.8). Catalysed by mannose-6-phosphate isomerase: manA (DSM112329_02133).
  D-Mannose 6-phosphate <=> D-Mannose 1-phosphate (R01818, EC 5.4.2.8). Catalysed by phosphomannomutase: algC (DSM112329_02711).
  D-Mannose 1-phosphate <=> GDP-mannose. GTP + D-Mannose 1-phosphate <=> Diphosphate + GDP-mannose (R00885, EC 2.7.7.13). Catalysed by mannose-1-phosphate guanylyltransferase: cugP (DSM112329_01607).
  Anthraniloyl-CoA <=> 2-Methylquinolin-4-ol. Anthraniloyl-CoA + 2 Malonyl-CoA <=> 2-Methylquinolin-4-ol + 3 CO2 + 3 CoA (R12049, EC 2.3.1.-). Catalysed by acyl carrier protein: acpP_1 (DSM112329_02244), acpP_2 (DSM112329_04448).
  Indoleglycerol phosphate <=> Indole. Indoleglycerol phosphate <=> Indole + D-Glyceraldehyde 3-phosphate (R02340, EC 4.2.1.20). Catalysed by tryptophan synthase alpha chain: trpA (DSM112329_03203).
  L-Methionine <=> S-Adenosyl-L-methionine. Orthophosphate + Diphosphate + S-Adenosyl-L-methionine <=> ATP + L-Methionine + H2O (R00177, EC 2.5.1.6). Catalysed by S-adenosylmethionine synthetase: metK (DSM112329_02202).
  Chorismate <=> Anthranilate. Chorismate + Ammonia <=> Anthranilate + Pyruvate + H2O (R00985, EC 4.1.3.27). Catalysed by anthranilate synthase component I: trpE (DSM112329_03219).
  Chorismate <=> Anthranilate. Chorismate + L-Glutamine <=> Anthranilate + Pyruvate + L-Glutamate (R00986, EC 4.1.3.27). Catalysed by anthranilate synthase component I: trpE.
  N-(5-Phospho-D-ribosyl)anthranilate <=> 1-(2-Carboxyphenylamino)-1-deoxy-D-ribulose 5-phosphate (R03509, EC 5.3.1.24). Catalysed by phosphoribosylanthranilate isomerase: trpF (DSM112329_03205).
  1-(2-Carboxyphenylamino)-1-deoxy-D-ribulose 5-phosphate <=> Indoleglycerol phosphate. 1-(2-Carboxyphenylamino)-1-deoxy-D-ribulose 5-phosphate <=> Indoleglycerol phosphate + CO2 + H2O (R03508, EC 4.1.1.48). Catalysed by indole-3-glycerol phosphate synthase: trpC (DSM112329_03207).
  Indoleglycerol phosphate <=> L-Tryptophan. L-Serine + Indoleglycerol phosphate <=> L-Tryptophan + D-Glyceraldehyde 3-phosphate + H2O (R02722, EC 4.2.1.20). Catalysed by tryptophan synthase alpha chain: trpA.

This pathway is Biosynthesis of secondary metabolites - Paraconexibacter sp. AEG42_29.
KEGG pathway parq01110
Class: Pathway map
